A KEGG organism pathway
Organism: Streptococcus parasanguinis FW213 (Prokaryotes > Bacteria > Bacilli > Streptococcus)
Genes are placed on KEGG's reference pathway by orthology. The organism may not use every step.

Reaction sequence 1
1. Dimethylallyl diphosphate + Isopentenyl diphosphate => Geranyl diphosphate. Dimethylallyl diphosphate + Isopentenyl diphosphate <=> Diphosphate + Geranyl diphosphate (R01658, EC 2.5.1.1). Catalysed by geranylgeranyl diphosphate synthase, type II: ispA (Spaf_0609).
2. Geranyl diphosphate + Isopentenyl diphosphate => trans,trans-Farnesyl diphosphate. Geranyl diphosphate + Isopentenyl diphosphate <=> Diphosphate + trans,trans-Farnesyl diphosphate (R02003, EC 2.5.1.10). Catalysed by geranylgeranyl diphosphate synthase, type II: ispA.
3. trans,trans-Farnesyl diphosphate + Isopentenyl diphosphate => Geranylgeranyl diphosphate. trans,trans-Farnesyl diphosphate + Isopentenyl diphosphate <=> Diphosphate + Geranylgeranyl diphosphate (R02061, EC 2.5.1.29). Catalysed by geranylgeranyl diphosphate synthase, type II: ispA.

Reaction sequence 2 (genes listed for only part of it)
1. Acetyl-CoA <=> Acetoacetyl-CoA. Reaction R00238. No gene is listed for this step.
2. Acetoacetyl-CoA + Acetyl-CoA => (S)-3-Hydroxy-3-methylglutaryl-CoA. (S)-3-Hydroxy-3-methylglutaryl-CoA + CoA <=> Acetyl-CoA + H2O + Acetoacetyl-CoA (R01978, EC 2.3.3.10). Catalysed by hydroxymethylglutaryl-CoA synthase: pksG (Spaf_1821).
3. (S)-3-Hydroxy-3-methylglutaryl-CoA => (R)-Mevalonate. Reaction R02082. No gene is listed for this step.
4. (R)-Mevalonate => (R)-5-Phosphomevalonate. ATP + (R)-Mevalonate <=> ADP + (R)-5-Phosphomevalonate (R02245, EC 2.7.1.36). Catalysed by mevalonate kinase: mvaK2 (Spaf_1828).
5. (R)-5-Phosphomevalonate => (R)-5-Diphosphomevalonate. ATP + (R)-5-Phosphomevalonate <=> ADP + (R)-5-Diphosphomevalonate (R03245, EC 2.7.4.2). Catalysed by phosphomevalonate kinase: mvaK1 (Spaf_1826).
6. (R)-5-Diphosphomevalonate => Isopentenyl diphosphate. ATP + (R)-5-Diphosphomevalonate <=> ADP + Orthophosphate + Isopentenyl diphosphate + CO2 (R01121, EC 4.1.1.33). Catalysed by diphosphomevalonate decarboxylase: mvaD (Spaf_1827).
7. Isopentenyl diphosphate <=> Dimethylallyl diphosphate (R01123, EC 5.3.3.2). Catalysed by isopentenyl-diphosphate Delta-isomerase: Spaf_1825.

Further reactions
  (S)-3-Hydroxy-3-methylglutaryl-CoA <=> (R)-Mevalonate. (R)-Mevalonate + CoA + 2 NAD+ <=> (S)-3-Hydroxy-3-methylglutaryl-CoA + 2 NADH + 2 H+ (R02081, EC 1.1.1.88). Catalysed by hydroxymethylglutaryl-CoA reductase: hmg1 (Spaf_1822).
  trans,trans-Farnesyl diphosphate => di-trans,poly-cis-Undecaprenyl diphosphate. trans,trans-Farnesyl diphosphate + 8 Isopentenyl diphosphate <=> di-trans,poly-cis-Undecaprenyl diphosphate + 8 Diphosphate (R06447, EC 2.5.1.31). Catalysed by undecaprenyl diphosphate synthase: Spaf_0391.

The pathway described above: Terpenoid backbone biosynthesis - Streptococcus parasanguinis FW213
KEGG pathway scf00900
Class: Metabolism > Metabolism of terpenoids and polyketides

Modules complete in this genome
  C10-C20 isoprenoid biosynthesis, bacteria (M00364)
